Folate metabolism in Salmonella enterica subsp enterica serovar Hadar str 2011K 0112
Subsystem of AGORA2 Salmonella enterica subsp enterica serovar Hadar str 2011K 0112, a genome-scale metabolic model of Salmonella enterica subsp enterica serovar Hadar str 2011K 0112, version 2.01. It holds 28 reactions and 31 genes.

reaction | equation | compartment | EC | gene rule | PMID
4-amino-4-deoxychorismate synthase | chorismate + L-glutamine → 4-amino-4-deoxychorismate + L-glutamate | cytosol | 2.6.1.85 | 1212559.4.3483_22.peg or 1212559.4.4351_21.peg | -
4-aminobenzoate synthase | 4-amino-4-deoxychorismate → 4-Aminobenzoate + H+ + Pyruvate | cytosol | 4.1.3.38 | 1212559.4.1817.peg | -
dihydropteroate synthase | 2-Amino-4-hydroxy-6-hydroxymethyl-7,8-dihydropteridine + 4-Aminobenzoate → Dihydropteroate + H2O | cytosol | 2.5.1.15 | (WP_000764711.1 or B388_RS0107440) or WP_000445191.1 | -
dihydrofolate synthase | ATP + Dihydropteroate + L-glutamate → ADP + 7,8-Dihydrofolate + H+ + phosphate | cytosol | 6.3.2.12 | 1212559.4.3085_11_19.peg | -
dihydrofolate reductase | 7,8-Dihydrofolate + NADP+ ⇌ Folate + NADPH | cytosol | 1.5.1.3 | B388_RS0100830 or WP_000624379.1 | -
Dihydrofolate Reductase | 7,8-Dihydrofolate + H+ + NADPH ⇌ NADP+ + 5,6,7,8-Tetrahydrofolate | cytosol | 1.5.1.3 | 1212559.4.177_12.peg | -
5-Formyltetrahydrofolate:L-glutamate N-formiminotransferase | 5-formyltetrahydrofolate(2-) + L-glutamate ⇌ H+ + N-Formyl-L-glutamate + 5,6,7,8-Tetrahydrofolate | cytosol | - | WP_001285169.1 or B388_RS0121105 | -
TetrahydrofolateL-glutamate gamma-ligase (ADP-forming) | ATP + L-glutamate + 5,6,7,8-Tetrahydrofolate → ADP + H+ + phosphate + Tetrahydrofolyl-[Glu](2) | cytosol | 6.3.2.17 | 1212559.4.3085_11_19.peg | -
Glutamate formiminotransferase (EC 2.1.2.5) @ Glutamate formyltransferase | 5-Formiminotetrahydrofolate + L-glutamate ⇌ N-Formimidoyl-L-glutamate + H+ + 5,6,7,8-Tetrahydrofolate | cytosol | 2.1.2.5 | B388_RS0121105 or WP_001285169.1 | -
Glycine Cleavage System | Glycine + NAD+ + 5,6,7,8-Tetrahydrofolate → CO2 + 5,10-Methylenetetrahydrofolate + NADH + Ammonium | cytosol | 2.1.2.10 | WP_001266938.1 or WP_000972959.1 or (B388_RS0119410 or WP_001028589.1) | -
methylenetetrahydrofolate reductase NADPH2 | 5-Methyltetrahydrofolate + NADP+ ⇌ 2 H+ + 5,10-Methylenetetrahydrofolate + NADPH | cytosol | 1.5.1.20 | WP_000007507.1 or B388_RS0115610 | -
Methylenetetrahydrofolate Dehydrogenase (NADP) | 5,10-Methylenetetrahydrofolate + NADP+ ⇌ 5,10-Methenyltetrahydrofolate + NADPH | cytosol | 1.5.1.5 | B388_RS0104595 and B388_RS0104595 | -
aminomethyltransferase | 5-formyltetrahydrofolate(2-) + H+ ⇌ H2O + 5,10-Methenyltetrahydrofolate | cytosol | - | B388_RS0119410 or WP_001028589.1 | -
Methenyltetrahydrofolate Cyclohydrolase | H2O + 5,10-Methenyltetrahydrofolate ⇌ 10-Formyltetrahydrofolate + H+ | cytosol | 3.5.4.9 | B388_RS0104595 and B388_RS0104595 | -
Folylpolyglutamate Synthetase (10Fthf) | 10-Formyltetrahydrofolate + ATP + 4 L-glutamate → 10-formyltetrahydrofolate-[Glu](5) + ADP + 3 H2O + H+ + phosphate | cytosol | 6.3.2.17 | B388_RS0115215 and B388_RS0115215 | -
formyltetrahydrofolate deformylase | 10-Formyltetrahydrofolate + H2O → Formate + H+ + 5,6,7,8-Tetrahydrofolate | cytosol | 3.5.1.10 | WP_001191156.1 or B388_RS0109725 | -
rxn03005 | N2-Formyl-N1-(5-phospho-D-ribosyl)glycinamide + 2 H+ + 5,6,7,8-Tetrahydrofolate ⇌ N1-(5-Phospho-D-ribosyl)glycinamide + H2O + 5,10-Methenyltetrahydrofolate | cytosol | - | B388_RS0119410 or WP_001028589.1 | -
dihydropteroate synthase | 2-Amino-4-hydroxy-6-hydroxymethyl-7,8-dihydropteridine diphosphate + 4-Aminobenzoate → Dihydropteroate + Diphosphate | cytosol | 2.5.1.15 | 1212559.4.1512.peg | -
Meso-diaminopimelate D-dehydrogenase | meso-2,6-Diaminoheptanedioate + H2O + NADP+ ⇌ H+ + L-2-Amino-6-oxopimelate + NADPH + Ammonium | cytosol | 1.4.1.16 | 1212559.4.1202.peg or 1212559.4.3080.peg | -
Dihydroneopterin triphosphate pyrophosphatase | 7,8-dihydroneopterin 3-triphosphate(4-) + H2O → Dihydroneopterin monophosphate + H+ + Diphosphate | cytosol | 3.6.1.- | - | -
Dihydroneopterin monophosphate dephosphorylase | Dihydroneopterin monophosphate + H2O → Dihydroneopterin + phosphate | cytosol | 3.6.1.- | - | -
dihydroneopterin aldolase | Dihydroneopterin → 2-Amino-4-hydroxy-6-hydroxymethyl-7,8-dihydropteridine + glycolaldehyde | cytosol | 4.1.2.25 | 1212559.4.1427_7.peg | -
2-amino-4-hydroxy-6-hydroxymethyldihydropteridine diphosphokinase | 2-Amino-4-hydroxy-6-hydroxymethyl-7,8-dihydropteridine + ATP → 2-Amino-4-hydroxy-6-hydroxymethyl-7,8-dihydropteridine diphosphate + AMP + H+ | cytosol | 2.7.6.3 | 1212559.4.63.peg | -
5-Formethyltetrahydrofolate Cyclo-Ligase | 5-formyltetrahydrofolate(2-) + ATP → ADP + 5,10-Methenyltetrahydrofolate + phosphate | cytosol | 6.3.3.2 | (B388_RS0106185 or WP_001531806.1) or WP_001263761.1 | -
GTP 7, 8-8, 9-Dihydrolase | GTP + H2O → Formamidopyrimidine nucleoside triphosphate | cytosol | 3.5.4.16 | B388_RS0120680 | -
Formamidopyrimidine Nucleoside Triphosphate 7, 8-8, 9-Dihydrolase | Formamidopyrimidine nucleoside triphosphate + H2O → 2,5-Diaminopyrimidine nucleoside triphosphate + Formate + H+ | cytosol | 3.5.4.16 | B388_RS0120680 | -
GTP 7, 8-8, 9-Dihydrolase | 2,5-Diaminopyrimidine nucleoside triphosphate → 2,5-Diamino-6-(5-triphosphoryl-3,4-trihydroxy-2-oxopentyl)- amino-4-oxopyrimidine | cytosol | 3.5.4.16 | B388_RS0120680 | -
2-Amino-4-Hydroxy-6- (Erythro-1, 2, 3-Trihydroxypropyl) Dihydropteridine Triphosphate 7, 8-8, 9-Dihydrolase | 7,8-dihydroneopterin 3-triphosphate(4-) + H2O → 2,5-Diamino-6-(5-triphosphoryl-3,4-trihydroxy-2-oxopentyl)- amino-4-oxopyrimidine | cytosol | 3.5.4.16 | B388_RS0120680 | -